Cardiolipin Biosynthesis CL(10:0/17:0/18:0/19:0) (SMP0178403)

Organism: Homo sapiens
Category: Metabolic

Description:
Cardiolipin (CL) is an important component of the inner mitochondrial membrane where it constitutes about 20% of the total lipid composition. It is essential for the optimal function of numerous enzymes that are involved in mitochondrial energy metabolism (Wikipedia). Cardiolipin biosynthesis occurs mainly in the mitochondria, but there also exists an alternative synthesis route for CDP-diacylglycerol that takes place in the endoplasmic reticulum. This second route may supplement this pathway. All membrane-localized enzymes are coloured dark green in the image. First, dihydroxyacetone phosphate (or glycerone phosphate) from glycolysis is used by the cytosolic enzyme glycerol-3-phosphate dehydrogenase [NAD(+)] to synthesize sn-glycerol 3-phosphate. Second, the mitochondrial outer membrane enzyme glycerol-3-phosphate acyltransferase esterifies an acyl-group to the sn-1 position of sn-glycerol 3-phosphate to form 1-acyl-sn-glycerol 3-phosphate (lysophosphatidic acid or LPA). Third, the enzyme 1-acyl-sn-glycerol-3-phosphate acyltransferase converts LPA into phosphatidic acid (PA or 1,2-diacyl-sn-glycerol 3-phosphate) by esterifying an acyl-group to the sn-2 position of the glycerol backbone. PA is then transferred to the inner mitochondrial membrane to continue cardiolipin synthesis. Fourth, magnesium-dependent phosphatidate cytidylyltransferase catalyzes the conversion of PA into CDP-diacylglycerol. Fifth, CDP-diacylglycerol--glycerol-3-phosphate 3-phosphatidyltransferase synthesizes phosphatidylglycerophosphate (PGP). Sixth, phosphatidylglycerophosphatase and protein-tyrosine phosphatase dephosphorylates PGP to form phosphatidylglycerol (PG). Last, cardiolipin synthase catalyzes the synthesis of cardiolipin by transferring a phosphatidyl group from a second CDP-diacylglycerol to PG. It requires a divalent metal cation cofactor.

References:
PMID 16678169, PMID 21173190, PMID 22409430, PMID 18238778, PMID 16460752, PMID 24549054, PMID 7772607, PMID 14702039, PMID 17974005